Lactobacillus brevis strain D6 (Tjmoutinho/Lactobacillus): One carbon pool by folate
Organism: Levilactobacillus brevis
7 reactions and 5 genes.
The model file names no subsystems; reactions are grouped by the subsystem or pathway that their identifiers have in BiGG, VMH, KEGG or MetaCyc, so a group may be only a fragment of its pathway.

- NADP + 5-10-Methylenetetrahydrofolate <=> NADPH + 5-10-Methenyltetrahydrofolate in the cytosol. 5,10-methylenetetrahydrofolate:NADP+ oxidoreductase (EC 1.5.1.5), encoded by 1580__SBML_DOT@SBML_DOT__peg_._85 and 1580__SBML_DOT@SBML_DOT__peg_._85.
- H2O + 5-10-Methenyltetrahydrofolate <=> H+ + 10-Formyltetrahydrofolate in the cytosol. 5,10-Methenyltetrahydrofolate 5-hydrolase(decyclizing) (EC 3.5.4.9), encoded by 1580__SBML_DOT@SBML_DOT__peg_._995 or (1580__SBML_DOT@SBML_DOT__peg_._85 and 1580__SBML_DOT@SBML_DOT__peg_._85).
- ATP + Formate + Tetrahydrofolate <=> ADP + Phosphate + 10-Formyltetrahydrofolate in the cytosol. Formate:tetrahydrofolate ligase (ADP-forming) (EC 6.3.4.3), encoded by 1580__SBML_DOT@SBML_DOT__peg_._995.
- L-Glutamate + 5-Formyltetrahydrofolate <=> H+ + Tetrahydrofolate + N-Formyl-L-glutamate in the cytosol. 5-Formyltetrahydrofolate:L-glutamate N-formiminotransferase (EC 2.1.2.5), encoded by 1580__SBML_DOT@SBML_DOT__peg_._72.
- NADP + Tetrahydrofolate <=> NADPH + H+ + Dihydrofolate in the cytosol. 5,6,7,8-Tetrahydrofolate:NADP+ oxidoreductase (EC 1.5.1.3), encoded by 1580__SBML_DOT@SBML_DOT__peg_._1045.
- NADP + Dihydrofolate <=> NADPH + H+ + Folate in the cytosol. Dihydrofolate:NADP+ oxidoreductase (EC 1.5.1.3), encoded by 1580__SBML_DOT@SBML_DOT__peg_._1045.
- ATP + 5-Formyltetrahydrofolate => ADP + Phosphate + 5-10-Methenyltetrahydrofolate in the cytosol. 5-Formyltetrahydrofolate cyclo-ligase (ADP-forming) (EC 6.3.3.2), encoded by 1580__SBML_DOT@SBML_DOT__peg_._106.